One subsystem of Gut microbiome atlas model msp_1049, a genome-scale metabolic model of [Clostridium] sp. CAG:451 (metagenomic species pangenome msp_1049): 6 reactions.
The model file names no subsystems; reactions are grouped by the subsystem or pathway that their identifiers have in BiGG, VMH, KEGG or MetaCyc, so a group may be only a fragment of its pathway.

reaction | equation | compartment | EC | gene rule | PMID
L-Phenylalanine:2-oxoglutarate aminotransferase | 2-Oxoglutarate + L-Phenylalanine <-> L-Glutamate + Phenylpyruvate | cytosol | 2.6.1.1, 2.6.1.1, 2.6.1.9, 2.6.1.5, 2.6.1.57, 2.6.1.58, 2.6.1.9 | - | -
S-Adenosyl-L-methionine:caffeoyl-CoA 3-O-methyltransferase | S-Adenosyl-L-methionine + Caffeoyl-CoA -> S-Adenosyl-homocysteine + H+ + Feruloyl-CoA | cytosol | 2.1.1.104 | - | -
2-phenylacetamide amidohydrolase | H2O + H+ + 2-Phenylacetamide <-> NH3 + PACT | cytosol | 3.5.1.4 | - | -
2-hydroxy-6-ketonona-2,4-dienedioic acid hydrolase | H2O + 2-Hydroxy-6-oxonona-2,4-diene-1,9-dioate -> Succinate + H+ + Oxopent-4-enoate | cytosol | 3.7.1.- | - | -
2-hydroxy-6-ketononotrienedioate hydrolase | H2O + 2-Hydroxy-6-ketononatrienedioate -> H+ + Fumarate + Oxopent-4-enoate | cytosol | 3.7.1.- | - | -
(S)-3-hydroxyacyl-CoA:NAD+ oxidoreductase | NADH + H+ + 3-Oxoadipyl-CoA -> NAD + (3S)-3-Hydroxyadipyl-CoA | cytosol | 1.1.1.35 | - | -

Subsystem: Phenylalanine metabolism